# Metabolic pathways - Rhizobium leguminosarum bv. trifolii WSM1689 (part 4 of 9)
KEGG pathway rlb01100
Organism: Rhizobium leguminosarum bv. trifolii WSM1689 (Prokaryotes > Bacteria > Alphaproteobacteria > Rhizobium)
Derived from the reference map by orthology, which does not show that the pathway is active here.

[Cobalamin biosynthesis, anaerobic, uroporphyrinogen III => sirohydrochlorin => cobyrinate a,c-diamide (module M00924, partly present)]
(7) Cobalt-precorrin 5A <=> Cobalt-precorrin 5B. Cobalt-precorrin 5A + H2O <=> Cobalt-precorrin 5B + Acetaldehyde (R07772, EC 3.7.1.12). Catalysed by cobalt-precorrin 5A hydrolase: RLEG3_22480.
(8) Cobalt-precorrin 5B <=> Cobalt-precorrin 6. Reaction R07773. No gene is listed for this step.
(9) Cobalt-precorrin 6 <=> Cobalt-dihydro-precorrin 6. Cobalt-precorrin 6 + NADH + H+ <=> Cobalt-dihydro-precorrin 6 + NAD+ (R05812, EC 1.3.1.106). Catalysed by precorrin-6A/cobalt-precorrin-6A reductase: RLEG3_05735.
(10) Cobalt-dihydro-precorrin 6 <=> Cobalt-precorrin 7. Cobalt-dihydro-precorrin 6 + S-Adenosyl-L-methionine <=> Cobalt-precorrin 7 + S-Adenosyl-L-homocysteine + CO2 (R07774, EC 2.1.1.196). Catalysed by precorrin-6B C5,15-methyltransferase / cobalt-precorrin-6B C5,C15-methyltransferase: RLEG3_05730.
(11) Cobalt-precorrin 7 <=> Cobalt-precorrin 8. Cobalt-precorrin 7 + S-Adenosyl-L-methionine <=> Cobalt-precorrin 8 + S-Adenosyl-L-homocysteine (R07775, EC 2.1.1.289). Catalysed by precorrin-6B C5,15-methyltransferase / cobalt-precorrin-6B C5,C15-methyltransferase: RLEG3_05730.
(12) Cobalt-precorrin 8 <=> Cobyrinate (R05814, EC 5.4.99.60). Catalysed by precorrin-8X/cobalt-precorrin-8 methylmutase: cobH.
(13) Cobyrinate <=> Cob(II)yrinate a,c diamide. Cobyrinate + 2 L-Glutamine + 2 ATP + 2 H2O <=> Cob(II)yrinate a,c diamide + 2 L-Glutamate + 2 ADP + 2 Orthophosphate (R05815, EC 6.3.5.11). Catalysed by cobyrinic acid a,c-diamide synthase: RLEG3_22465.

[Reductive pentose phosphate cycle (Calvin cycle) (module M00165, partly present)]
(1) CO2 + D-Ribulose 1,5-bisphosphate <=> 3-Phospho-D-glycerate. Reaction R00024. No gene is listed for this step.
(2) 3-Phospho-D-glycerate <=> 3-Phospho-D-glyceroyl phosphate. Reaction R01512 (pgk), as in step 3 of module M00002.
(3) 3-Phospho-D-glyceroyl phosphate <=> D-Glyceraldehyde 3-phosphate. Reaction R01061 (gapA), as in step 2 of module M00002.
(4) D-Glyceraldehyde 3-phosphate <=> Glycerone phosphate. Reaction R01015 (RLEG3_20800), as in step 1 of module M00002.
(5) D-Glyceraldehyde 3-phosphate + Glycerone phosphate <=> D-Fructose 1,6-bisphosphate. D-Fructose 1,6-bisphosphate <=> Glycerone phosphate + D-Glyceraldehyde 3-phosphate (R01068, EC 4.1.2.13). Catalysed by fructose-bisphosphate aldolase, class I: RLEG3_28750; fructose-bisphosphate aldolase, class II: RLEG3_09585; fructose-bisphosphate aldolase, class I: RLEG3_09225, RLEG3_11360.
(6) D-Fructose 1,6-bisphosphate <=> D-Fructose 6-phosphate. Reaction R00762. No gene is listed for this step.
(7) D-Fructose 6-phosphate + D-Glyceraldehyde 3-phosphate <=> D-Erythrose 4-phosphate + D-Xylulose 5-phosphate. Reaction R01067 (RLEG3_21900, RLEG3_21905, RLEG3_28720), as in step 8 of module M00004.
(8) D-Erythrose 4-phosphate + Glycerone phosphate <=> Sedoheptulose 1,7-bisphosphate. Sedoheptulose 1,7-bisphosphate <=> Glycerone phosphate + D-Erythrose 4-phosphate (R01829, EC 4.1.2.13). Catalysed by fructose-bisphosphate aldolase, class I: RLEG3_28750; fructose-bisphosphate aldolase, class II: RLEG3_09585; fructose-bisphosphate aldolase, class I: RLEG3_09225, RLEG3_11360.
(9) From the product of step 7: D-Erythrose 4-phosphate + D-Fructose 6-phosphate <=> Sedoheptulose 7-phosphate + D-Glyceraldehyde 3-phosphate. Reaction R08575 (RLEG3_29720), as in step 7 of module M00004.
(10) From the product of step 8: Sedoheptulose 1,7-bisphosphate <=> Sedoheptulose 7-phosphate. Reaction R01845. No gene is listed for this step.
(11) Sedoheptulose 7-phosphate + D-Glyceraldehyde 3-phosphate <=> D-Ribose 5-phosphate + D-Xylulose 5-phosphate. Reaction R01641 (RLEG3_21900, RLEG3_21905, RLEG3_28720), as in step 6 of module M00004.
(12) D-Ribose 5-phosphate <=> D-Ribulose 5-phosphate. Reaction R01056 (RLEG3_21800), as in step 5 of module M00004.
(13) From the product of step 11: D-Xylulose 5-phosphate <=> D-Ribulose 5-phosphate. Reaction R01529 (RLEG3_09255, RLEG3_21300), as in step 4 of module M00004.
(14) D-Ribulose 5-phosphate <=> D-Ribulose 1,5-bisphosphate. Reaction R01523. No gene is listed for this step.

[KDO2-lipid A biosynthesis, Raetz pathway, LpxL-LpxM type (module M00060, partly present)]
(1) UDP-N-acetyl-alpha-D-glucosamine <=> UDP-3-O-(3-hydroxytetradecanoyl)-N-acetylglucosamine. (3R)-3-Hydroxytetradecanoyl-[acyl-carrier protein] + UDP-N-acetyl-alpha-D-glucosamine <=> Acyl-carrier protein + UDP-3-O-(3-hydroxytetradecanoyl)-N-acetylglucosamine (R04567, EC 2.3.1.129). Catalysed by UDP-N-acetylglucosamine acyltransferase: RLEG3_19405.
(2) UDP-3-O-(3-hydroxytetradecanoyl)-N-acetylglucosamine <=> UDP-3-O-(3-hydroxytetradecanoyl)-D-glucosamine. UDP-3-O-(3-hydroxytetradecanoyl)-N-acetylglucosamine + H2O <=> UDP-3-O-(3-hydroxytetradecanoyl)-D-glucosamine + Acetate (R04587, EC 3.5.1.108). Catalysed by UDP-3-O-[3-hydroxymyristoyl] N-acetylglucosamine deacetylase: RLEG3_24800.
(3) UDP-3-O-(3-hydroxytetradecanoyl)-D-glucosamine <=> UDP-2,3-bis(3-hydroxytetradecanoyl)glucosamine. UDP-3-O-(3-hydroxytetradecanoyl)-D-glucosamine + (3R)-3-Hydroxytetradecanoyl-[acyl-carrier protein] <=> UDP-2,3-bis(3-hydroxytetradecanoyl)glucosamine + Acyl-carrier protein (R04550, EC 2.3.1.191). Catalysed by UDP-3-O-[3-hydroxymyristoyl] glucosamine N-acyltransferase: RLEG3_19395.
(4) UDP-2,3-bis(3-hydroxytetradecanoyl)glucosamine <=> Lipid X. UDP-2,3-bis(3-hydroxytetradecanoyl)glucosamine + H2O <=> UMP + Lipid X (R04549, EC 3.6.1.54). Catalysed by UDP-2,3-diacylglucosamine hydrolase: RLEG3_19410.
(5) UDP-2,3-bis(3-hydroxytetradecanoyl)glucosamine + Lipid X <=> Lipid A disaccharide. UDP-2,3-bis(3-hydroxytetradecanoyl)glucosamine + Lipid X <=> UDP + Lipid A disaccharide (R04606, EC 2.4.1.182). Catalysed by lipid-A-disaccharide synthase: RLEG3_19415.
(6) Lipid A disaccharide <=> 2,3,2'3'-Tetrakis(3-hydroxytetradecanoyl)-D-glucosaminyl-1,6-beta-D-glucosamine 1,4'-bisphosphate. ATP + Lipid A disaccharide <=> ADP + 2,3,2'3'-Tetrakis(3-hydroxytetradecanoyl)-D-glucosaminyl-1,6-beta-D-glucosamine 1,4'-bisphosphate (R04657, EC 2.7.1.130). Catalysed by tetraacyldisaccharide 4'-kinase: RLEG3_12820.
(7) 2,3,2'3'-Tetrakis(3-hydroxytetradecanoyl)-D-glucosaminyl-1,6-beta-D-glucosamine 1,4'-bisphosphate <=> 3-Deoxy-D-manno-octulosonyl-lipid IV(A). 2,3,2'3'-Tetrakis(3-hydroxytetradecanoyl)-D-glucosaminyl-1,6-beta-D-glucosamine 1,4'-bisphosphate + CMP-3-deoxy-D-manno-octulosonate <=> 3-Deoxy-D-manno-octulosonyl-lipid IV(A) + CMP (R04658, EC 2.4.99.12). Catalysed by 3-deoxy-D-manno-octulosonic-acid transferase: RLEG3_12810.
(8) 3-Deoxy-D-manno-octulosonyl-lipid IV(A) <=> KDO2-lipid IVA. 3-Deoxy-D-manno-octulosonyl-lipid IV(A) + CMP-3-deoxy-D-manno-octulosonate <=> KDO2-lipid IVA + CMP (R05074, EC 2.4.99.13). Catalysed by 3-deoxy-D-manno-octulosonic-acid transferase: RLEG3_12810.
(9) KDO2-lipid IVA <=> Lauroyl-KDO2-lipid IV(A). Dodecanoyl-[acyl-carrier protein] + KDO2-lipid IVA <=> Lauroyl-KDO2-lipid IV(A) + Acyl-carrier protein (R05146, EC 2.3.1.241). Catalysed by Kdo2-lipid IVA lauroyltransferase/acyltransferase: RLEG3_22410.
(10) Lauroyl-KDO2-lipid IV(A) <=> KDO2-lipid A. Reaction R05075. No gene is listed for this step.

[Cobalamin biosynthesis, cobyrinate a,c-diamide => cobalamin (module M00122, partly present)]
(1) Cob(II)yrinate a,c diamide <=> Adenosyl cobyrinate a,c diamide. 2 ATP + 2 Cob(II)yrinate a,c diamide + [Reduced NADPH---hemoprotein reductase] <=> 2 Triphosphate + 2 Adenosyl cobyrinate a,c diamide + [Oxidized NADPH---hemoprotein reductase] (R12184, EC 2.5.1.17). Catalysed by cob(I)alamin adenosyltransferase: RLEG3_30320; cob(I)alamin adenosyltransferase: RLEG3_22500.
(2) Adenosyl cobyrinate a,c diamide <=> Adenosyl cobyrinate hexaamide. Adenosyl cobyrinate a,c diamide + 4 L-Glutamine + 4 ATP + 4 H2O <=> Adenosyl cobyrinate hexaamide + 4 L-Glutamate + 4 Orthophosphate + 4 ADP (R05225, EC 6.3.5.10). Catalysed by adenosylcobyric acid synthase: RLEG3_22535.
(3) Adenosyl cobyrinate hexaamide <=> Adenosyl cobinamide. ATP + Adenosyl cobyrinate hexaamide + (R)-1-Aminopropan-2-ol <=> ADP + Orthophosphate + Adenosyl cobinamide (R07302, EC 6.3.1.10). Catalysed by cobalamin biosynthesis protein CobC: RLEG3_22460; adenosylcobinamide-phosphate synthase: RLEG3_22455.
(4) Adenosyl cobinamide <=> Adenosyl cobinamide phosphate. Adenosyl cobinamide + ATP <=> Adenosyl cobinamide phosphate + ADP (R05221, EC 2.7.1.156). Catalysed by adenosylcobinamide kinase / adenosylcobinamide-phosphate guanylyltransferase: RLEG3_22515. Alternatively: Adenosyl cobinamide + GTP <=> Adenosyl cobinamide phosphate + GDP (R06558, EC 2.7.1.156). Catalysed by adenosylcobinamide kinase / adenosylcobinamide-phosphate guanylyltransferase: RLEG3_22515.
Alternative to steps 3-4: Adenosyl cobyrinate hexaamide <=> Adenosyl cobinamide phosphate. Adenosyl cobyrinate hexaamide + D-1-Aminopropan-2-ol O-phosphate + ATP <=> Adenosyl cobinamide phosphate + ADP + Orthophosphate (R06529, EC 6.3.1.10). Catalysed by cobalamin biosynthesis protein CobC: RLEG3_22460; adenosylcobinamide-phosphate synthase: RLEG3_22455.
(5) Adenosyl cobinamide phosphate <=> Adenosine-GDP-cobinamide. Adenosyl cobinamide phosphate + GTP <=> Adenosine-GDP-cobinamide + Diphosphate (R05222, EC 2.7.7.62). Catalysed by adenosylcobinamide kinase / adenosylcobinamide-phosphate guanylyltransferase: RLEG3_22515.
(6) New starting compound: Dimethylbenzimidazole <=> N1-(5-Phospho-alpha-D-ribosyl)-5,6-dimethylbenzimidazole. Nicotinate D-ribonucleotide + Dimethylbenzimidazole <=> Nicotinate + N1-(5-Phospho-alpha-D-ribosyl)-5,6-dimethylbenzimidazole + H+ (R04148, EC 2.4.2.21). Catalysed by nicotinate-nucleotide--dimethylbenzimidazole phosphoribosyltransferase: RLEG3_22215.
(7) N1-(5-Phospho-alpha-D-ribosyl)-5,6-dimethylbenzimidazole <=> alpha-Ribazole. Reaction R04594. No gene is listed for this step.
(8) Adenosine-GDP-cobinamide + alpha-Ribazole <=> Cobamide coenzyme. Cobamide coenzyme + GMP <=> Adenosine-GDP-cobinamide + alpha-Ribazole (R05223, EC 2.7.8.26). Catalysed by adenosylcobinamide-GDP ribazoletransferase: RLEG3_22220.

[Riboflavin biosynthesis, plants and bacteria, GTP => riboflavin/FMN/FAD (module M00125, partly present)]
(1) GTP <=> 2,5-Diamino-6-(5-phospho-D-ribosylamino)pyrimidin-4(3H)-one. GTP + 4 H2O <=> Formate + 2,5-Diamino-6-(5-phospho-D-ribosylamino)pyrimidin-4(3H)-one + 2 Orthophosphate (R00425, EC 3.5.4.25). Catalysed by 3,4-dihydroxy 2-butanone 4-phosphate synthase / GTP cyclohydrolase II: RLEG3_13335.
(2) 2,5-Diamino-6-(5-phospho-D-ribosylamino)pyrimidin-4(3H)-one <=> 5-Amino-6-(5'-phosphoribosylamino)uracil. 2,5-Diamino-6-(5-phospho-D-ribosylamino)pyrimidin-4(3H)-one + H2O <=> 5-Amino-6-(5'-phosphoribosylamino)uracil + Ammonia (R03459, EC 3.5.4.26). Catalysed by diaminohydroxyphosphoribosylaminopyrimidine deaminase / 5-amino-6-(5-phosphoribosylamino)uracil reductase: RLEG3_16725.
(3) 5-Amino-6-(5'-phosphoribosylamino)uracil <=> 5-Amino-6-(5'-phospho-D-ribitylamino)uracil. 5-Amino-6-(5'-phospho-D-ribitylamino)uracil + NADP+ <=> 5-Amino-6-(5'-phosphoribosylamino)uracil + NADPH + H+ (R03458, EC 1.1.1.193). Catalysed by diaminohydroxyphosphoribosylaminopyrimidine deaminase / 5-amino-6-(5-phosphoribosylamino)uracil reductase: RLEG3_16725.
(4) 5-Amino-6-(5'-phospho-D-ribitylamino)uracil <=> 5-Amino-6-(1-D-ribitylamino)uracil. Reaction R07280. No gene is listed for this step.
(5) New starting compound: D-Ribulose 5-phosphate <=> L-3,4-Dihydroxybutan-2-one 4-phosphate. D-Ribulose 5-phosphate <=> L-3,4-Dihydroxybutan-2-one 4-phosphate + Formate (R07281, EC 4.1.99.12). Catalysed by 3,4-dihydroxy 2-butanone 4-phosphate synthase: RLEG3_21940; 3,4-dihydroxy 2-butanone 4-phosphate synthase / GTP cyclohydrolase II: RLEG3_13335.
(6) 5-Amino-6-(1-D-ribitylamino)uracil + L-3,4-Dihydroxybutan-2-one 4-phosphate <=> 6,7-Dimethyl-8-(D-ribityl)lumazine. 5-Amino-6-(1-D-ribitylamino)uracil + L-3,4-Dihydroxybutan-2-one 4-phosphate <=> 6,7-Dimethyl-8-(D-ribityl)lumazine + 2 H2O + Orthophosphate (R04457, EC 2.5.1.78). Catalysed by 6,7-dimethyl-8-ribityllumazine synthase: RLEG3_16815, RLEG3_23980.
(7) 6,7-Dimethyl-8-(D-ribityl)lumazine <=> Riboflavin. 2 6,7-Dimethyl-8-(D-ribityl)lumazine <=> Riboflavin + 5-Amino-6-(1-D-ribitylamino)uracil (R00066, EC 2.5.1.9). Catalysed by riboflavin synthase: RLEG3_16730.
(8) Riboflavin <=> FMN. ATP + Riboflavin <=> ADP + FMN (R00549, EC 2.7.1.26). Catalysed by riboflavin kinase / FMN adenylyltransferase: RLEG3_12665.
(9) FMN <=> FAD. ATP + FMN <=> Diphosphate + FAD (R00161, EC 2.7.7.2). Catalysed by riboflavin kinase / FMN adenylyltransferase: RLEG3_12665.

[Methionine biosynthesis, aspartate => homoserine => methionine (module M00017, partly present)]
(1) L-Aspartate <=> 4-Phospho-L-aspartate. Reaction R00480 (RLEG3_30150), as in step 1 of module M00016.
(2) 4-Phospho-L-aspartate <=> L-Aspartate 4-semialdehyde. Reaction R02291 (RLEG3_32130), as in step 2 of module M00016.
(3) L-Aspartate 4-semialdehyde <=> L-Homoserine. Reaction R01773 (RLEG3_19100), as in step 3 of module M00018. Alternatively: Reaction R01775 (RLEG3_19100), as in step 3 of module M00018.
(4) L-Homoserine <=> O-Succinyl-L-homoserine. Succinyl-CoA + L-Homoserine <=> CoA + O-Succinyl-L-homoserine (R01777, EC 2.3.1.46). Catalysed by homoserine O-succinyltransferase/O-acetyltransferase: RLEG3_31630.
(5) O-Succinyl-L-homoserine <=> L-Cystathionine. Reaction R03260. No gene is listed for this step.
(6) From the product of step 3: L-Homoserine <=> O-Phospho-L-homoserine. Reaction R01771 (RLEG3_13460), as in step 4 of module M00018.
(7) O-Phospho-L-homoserine <=> L-Cystathionine. Reaction R13363. No gene is listed for this step.
(8) L-Cystathionine <=> L-Homocysteine. L-Cystathionine + H2O <=> L-Homocysteine + Ammonia + Pyruvate (R01286, EC 4.4.1.13). Catalysed by cysteine-S-conjugate beta-lyase: RLEG3_19250.
(9) L-Homocysteine <=> L-Methionine. 5-Methyltetrahydrofolate + L-Homocysteine <=> Tetrahydrofolate + L-Methionine (R00946, EC 2.1.1.13). Catalysed by 5-methyltetrahydrofolate--homocysteine methyltransferase: RLEG3_25145.

[Heme biosynthesis, plants and bacteria, glutamate => heme (module M00121, partly present)]
(1) L-Glutamate <=> L-Glutamyl-tRNA(Glu). tRNA(Glu) + L-Glutamate + ATP <=> L-Glutamyl-tRNA(Glu) + Diphosphate + AMP (R05578, EC 6.1.1.17). Catalysed by glutamyl-tRNA synthetase: RLEG3_29655.
(2) L-Glutamyl-tRNA(Glu) <=> (S)-4-Amino-5-oxopentanoate. Reaction R04109. No gene is listed for this step.
(3) (S)-4-Amino-5-oxopentanoate <=> 5-Aminolevulinate. Reaction R02272. No gene is listed for this step.
(4) 5-Aminolevulinate <=> Porphobilinogen. 2 5-Aminolevulinate <=> Porphobilinogen + 2 H2O (R00036, EC 4.2.1.24). Catalysed by porphobilinogen synthase: RLEG3_16695.
(5) Porphobilinogen <=> Hydroxymethylbilane. 4 Porphobilinogen + H2O <=> Hydroxymethylbilane + 4 Ammonia (R00084, EC 2.5.1.61). Catalysed by hydroxymethylbilane synthase: RLEG3_31050.
(6) Hydroxymethylbilane <=> Uroporphyrinogen III. Hydroxymethylbilane <=> Uroporphyrinogen III + H2O (R03165, EC 4.2.1.75). Catalysed by uroporphyrinogen-III synthase: RLEG3_31055.
(7) Uroporphyrinogen III <=> Coproporphyrinogen III. Uroporphyrinogen III <=> Coproporphyrinogen III + 4 CO2 (R03197, EC 4.1.1.37). Catalysed by uroporphyrinogen decarboxylase: RLEG3_32270.
(8) Coproporphyrinogen III <=> Protoporphyrinogen IX. Coproporphyrinogen III + Oxygen <=> Protoporphyrinogen IX + 2 CO2 + 2 H2O (R03220, EC 1.3.3.3). Catalysed by coproporphyrinogen III oxidase: RLEG3_25845.
(9) Protoporphyrinogen IX <=> Protoporphyrin. Protoporphyrinogen IX + 3 Acceptor <=> Protoporphyrin + 3 Reduced acceptor (R12605, EC 1.3.99.-). Catalysed by protoporphyrinogen IX oxidase: RLEG3_32265.
(10) Protoporphyrin <=> Heme. Protoporphyrin + Fe2+ <=> Heme + 2 H+ (R00310, EC 4.98.1.1). Catalysed by protoporphyrin/coproporphyrin ferrochelatase: hemH (RLEG3_29085).

[C5 isoprenoid biosynthesis, non-mevalonate pathway (module M00096, partly present)]
(1) D-Glyceraldehyde 3-phosphate + Pyruvate <=> 1-Deoxy-D-xylulose 5-phosphate. Pyruvate + D-Glyceraldehyde 3-phosphate <=> 1-Deoxy-D-xylulose 5-phosphate + CO2 (R05636, EC 2.2.1.7). Catalysed by 1-deoxy-D-xylulose-5-phosphate synthase: RLEG3_13180.
(2) 1-Deoxy-D-xylulose 5-phosphate <=> 2-C-Methyl-D-erythritol 4-phosphate. 2-C-Methyl-D-erythritol 4-phosphate + NADP+ <=> 1-Deoxy-D-xylulose 5-phosphate + NADPH + H+ (R05688, EC 1.1.1.267). Catalysed by 1-deoxy-D-xylulose-5-phosphate reductoisomerase: RLEG3_30615.
(3) 2-C-Methyl-D-erythritol 4-phosphate <=> 4-(Cytidine 5'-diphospho)-2-C-methyl-D-erythritol. 2-C-Methyl-D-erythritol 4-phosphate + CTP <=> 4-(Cytidine 5'-diphospho)-2-C-methyl-D-erythritol + Diphosphate (R05633, EC 2.7.7.60). Catalysed by 2-C-methyl-D-erythritol 4-phosphate cytidylyltransferase / 2-C-methyl-D-erythritol 2,4-cyclodiphosphate synthase: ispDF (RLEG3_19520).
(4) 4-(Cytidine 5'-diphospho)-2-C-methyl-D-erythritol <=> 2-Phospho-4-(cytidine 5'-diphospho)-2-C-methyl-D-erythritol. 4-(Cytidine 5'-diphospho)-2-C-methyl-D-erythritol + ATP <=> 2-Phospho-4-(cytidine 5'-diphospho)-2-C-methyl-D-erythritol + ADP (R05634, EC 2.7.1.148). Catalysed by 4-diphosphocytidyl-2-C-methyl-D-erythritol kinase: RLEG3_12975.
(5) 2-Phospho-4-(cytidine 5'-diphospho)-2-C-methyl-D-erythritol <=> 2-C-Methyl-D-erythritol 2,4-cyclodiphosphate. 2-Phospho-4-(cytidine 5'-diphospho)-2-C-methyl-D-erythritol <=> 2-C-Methyl-D-erythritol 2,4-cyclodiphosphate + CMP (R05637, EC 4.6.1.12). Catalysed by 2-C-methyl-D-erythritol 4-phosphate cytidylyltransferase / 2-C-methyl-D-erythritol 2,4-cyclodiphosphate synthase: ispDF.
(6) 2-C-Methyl-D-erythritol 2,4-cyclodiphosphate <=> 1-Hydroxy-2-methyl-2-butenyl 4-diphosphate. 2-C-Methyl-D-erythritol 2,4-cyclodiphosphate + 2 Reduced ferredoxin <=> 1-Hydroxy-2-methyl-2-butenyl 4-diphosphate + H2O + 2 Oxidized ferredoxin (R08689, EC 1.17.7.1). Catalysed by (E)-4-hydroxy-3-methylbut-2-enyl-diphosphate synthase: ispG (RLEG3_31755). Alternatively: 1-Hydroxy-2-methyl-2-butenyl 4-diphosphate + H2O + Oxidized flavodoxin <=> 2-C-Methyl-D-erythritol 2,4-cyclodiphosphate + Reduced flavodoxin (R10859, EC 1.17.7.3). Catalysed by (E)-4-hydroxy-3-methylbut-2-enyl-diphosphate synthase: ispG.
(7) 1-Hydroxy-2-methyl-2-butenyl 4-diphosphate <=> Isopentenyl diphosphate. 1-Hydroxy-2-methyl-2-butenyl 4-diphosphate + 2 Reduced ferredoxin + 2 H+ <=> Isopentenyl diphosphate + 2 Oxidized ferredoxin + H2O (R05884, EC 1.17.7.4). Catalysed by 4-hydroxy-3-methylbut-2-en-1-yl diphosphate reductase: RLEG3_13455.
(8) Isopentenyl diphosphate <=> Dimethylallyl diphosphate. Reaction R01123. No gene is listed for this step.

[Pimeloyl-ACP biosynthesis, BioC-BioH pathway, malonyl-ACP => pimeloyl-ACP (module M00572, partly present)]
(1) Malonyl-[acyl-carrier protein] <=> Malonyl-[acp] methyl ester. Reaction R09543. No gene is listed for this step.
(2) Malonyl-[acp] methyl ester <=> 3-Ketoglutaryl-[acp] methyl ester. Malonyl-[acp] methyl ester + Malonyl-[acyl-carrier protein] <=> 3-Ketoglutaryl-[acp] methyl ester + CO2 + Acyl-carrier protein (R10115, EC 2.3.1.179, 2.3.1.41). Catalysed by 3-oxoacyl-[acyl-carrier-protein] synthase I: RLEG3_33055; 3-oxoacyl-[acyl-carrier-protein] synthase II: RLEG3_16395, RLEG3_20270, RLEG3_22420, RLEG3_22425.
(3) 3-Ketoglutaryl-[acp] methyl ester <=> 3-Hydroxyglutaryl-[acp] methyl ester. 3-Ketoglutaryl-[acp] methyl ester + NADPH + H+ <=> 3-Hydroxyglutaryl-[acp] methyl ester + NADP+ (R10116, EC 1.1.1.100). Catalysed by 3-oxoacyl-[acyl-carrier protein] reductase: RLEG3_01200, RLEG3_06720, RLEG3_08045, RLEG3_10535, RLEG3_10560, RLEG3_15845, RLEG3_16385, RLEG3_27360, RLEG3_27730, RLEG3_28125, RLEG3_28835, RLEG3_30735.
(4) 3-Hydroxyglutaryl-[acp] methyl ester <=> Enoylglutaryl-[acp] methyl ester. 3-Hydroxyglutaryl-[acp] methyl ester <=> Enoylglutaryl-[acp] methyl ester + H2O (R10117, EC 4.2.1.59). Catalysed by 3-hydroxyacyl-[acyl-carrier-protein] dehydratase: RLEG3_19400, RLEG3_22430.
(5) Enoylglutaryl-[acp] methyl ester <=> Glutaryl-[acp] methyl ester. Enoylglutaryl-[acp] methyl ester + NADPH + H+ <=> Glutaryl-[acp] methyl ester + NADP+ (R10118, EC 1.3.1.10). Catalysed by enoyl-[acyl-carrier protein] reductase I: RLEG3_13360, RLEG3_33060.
(6) Glutaryl-[acp] methyl ester <=> 3-Ketopimeloyl-[acp] methyl ester. Glutaryl-[acp] methyl ester + Malonyl-[acyl-carrier protein] <=> 3-Ketopimeloyl-[acp] methyl ester + CO2 + Acyl-carrier protein (R10119, EC 2.3.1.179, 2.3.1.41). Catalysed by 3-oxoacyl-[acyl-carrier-protein] synthase I: RLEG3_33055; 3-oxoacyl-[acyl-carrier-protein] synthase II: RLEG3_16395, RLEG3_20270, RLEG3_22420, RLEG3_22425.
(7) 3-Ketopimeloyl-[acp] methyl ester <=> 3-Hydroxypimeloyl-[acp] methyl ester. 3-Ketopimeloyl-[acp] methyl ester + NADPH + H+ <=> 3-Hydroxypimeloyl-[acp] methyl ester + NADP+ (R10120, EC 1.1.1.100). Catalysed by 3-oxoacyl-[acyl-carrier protein] reductase: RLEG3_01200, RLEG3_06720, RLEG3_08045, RLEG3_10535, RLEG3_10560, RLEG3_15845, RLEG3_16385, RLEG3_27360, RLEG3_27730, RLEG3_28125, RLEG3_28835, RLEG3_30735.
(8) 3-Hydroxypimeloyl-[acp] methyl ester <=> Enoylpimeloyl-[acp] methyl ester. 3-Hydroxypimeloyl-[acp] methyl ester <=> Enoylpimeloyl-[acp] methyl ester + H2O (R10121, EC 4.2.1.59). Catalysed by 3-hydroxyacyl-[acyl-carrier-protein] dehydratase: RLEG3_19400, RLEG3_22430.
(9) Enoylpimeloyl-[acp] methyl ester <=> Pimeloyl-[acyl-carrier protein] methyl ester. Enoylpimeloyl-[acp] methyl ester + NADPH + H+ <=> Pimeloyl-[acyl-carrier protein] methyl ester + NADP+ (R10122, EC 1.3.1.10). Catalysed by enoyl-[acyl-carrier protein] reductase I: RLEG3_13360, RLEG3_33060.
(10) Pimeloyl-[acyl-carrier protein] methyl ester <=> Pimeloyl-[acyl-carrier protein]. Reaction R09725. No gene is listed for this step.

[Leucine degradation, leucine => acetoacetate + acetyl-CoA (module M00036, partly present)]
(1) L-Leucine <=> 4-Methyl-2-oxopentanoate. L-Leucine + 2-Oxoglutarate <=> 4-Methyl-2-oxopentanoate + L-Glutamate (R01090, EC 2.6.1.42). Catalysed by branched-chain amino acid aminotransferase: RLEG3_15185, RLEG3_24215.
(2) 4-Methyl-2-oxopentanoate + Enzyme N6-(lipoyl)lysine => [Dihydrolipoyllysine-residue (2-methylpropanoyl)transferase] S-(3-methylbutanoyl)dihydrolipoyllysine. 4-Methyl-2-oxopentanoate + Thiamin diphosphate <=> 3-Methyl-1-hydroxybutyl-ThPP + CO2 (R07601, EC 1.2.4.4). Catalysed by 2-oxoisovalerate dehydrogenase E1 component subunit alpha: RLEG3_01290; 2-oxoisovalerate dehydrogenase E1 component subunit beta: RLEG3_01285. Then: 3-Methyl-1-hydroxybutyl-ThPP + Enzyme N6-(lipoyl)lysine <=> [Dihydrolipoyllysine-residue (2-methylpropanoyl)transferase] S-(3-methylbutanoyl)dihydrolipoyllysine + Thiamin diphosphate (R07602, EC 1.2.4.4). Catalysed by 2-oxoisovalerate dehydrogenase E1 component subunit alpha: RLEG3_01290; 2-oxoisovalerate dehydrogenase E1 component subunit beta: RLEG3_01285.
(3) [Dihydrolipoyllysine-residue (2-methylpropanoyl)transferase] S-(3-methylbutanoyl)dihydrolipoyllysine <=> 3-Methylbutanoyl-CoA + Enzyme N6-(dihydrolipoyl)lysine. 3-Methylbutanoyl-CoA + Enzyme N6-(dihydrolipoyl)lysine <=> CoA + [Dihydrolipoyllysine-residue (2-methylpropanoyl)transferase] S-(3-methylbutanoyl)dihydrolipoyllysine (R04097, EC 2.3.1.168). Catalysed by 2-oxoisovalerate dehydrogenase E2 component (dihydrolipoyl transacylase): RLEG3_01280.
(4) Enzyme N6-(dihydrolipoyl)lysine <=> Enzyme N6-(lipoyl)lysine. Reaction R07618 (RLEG3_01275, RLEG3_19480, RLEG3_30890), as in step 6 of module M00009.
(5) From the product of step 3: 3-Methylbutanoyl-CoA <=> 3-Methylcrotonyl-CoA. 3-Methylbutanoyl-CoA + FAD <=> 3-Methylcrotonyl-CoA + FADH2 (R04095, EC 1.3.8.4, 1.3.8.7). Catalysed by acyl-CoA dehydrogenase: RLEG3_02210, RLEG3_31580; isovaleryl-CoA dehydrogenase: RLEG3_01325.
(6) 3-Methylcrotonyl-CoA <=> 3-Methylglutaconyl-CoA. ATP + 3-Methylcrotonyl-CoA + HCO3- <=> ADP + Orthophosphate + 3-Methylglutaconyl-CoA (R04138, EC 6.4.1.4). Catalysed by 3-methylcrotonyl-CoA carboxylase alpha subunit: RLEG3_01335; 3-methylcrotonyl-CoA carboxylase beta subunit: RLEG3_01330.
(7) 3-Methylglutaconyl-CoA <=> (S)-3-Hydroxy-3-methylglutaryl-CoA. Reaction R02085. No gene is listed for this step.
(8) (S)-3-Hydroxy-3-methylglutaryl-CoA <=> Acetoacetate. Reaction R01360. No gene is listed for this step.

[De novo pyrimidine biosynthesis, glutamine (+ PRPP) => UMP (module M00051, partly present)]
(1) L-Glutamine <=> Carbamoyl phosphate. 2 ATP + L-Glutamine + HCO3- + H2O <=> 2 ADP + Orthophosphate + L-Glutamate + Carbamoyl phosphate (R00575, EC 6.3.5.5). Catalysed by carbamoyl-phosphate synthase large subunit: RLEG3_25465; carbamoyl-phosphate synthase small subunit: RLEG3_25425.
(2) Carbamoyl phosphate <=> N-Carbamoyl-L-aspartate. Carbamoyl phosphate + L-Aspartate <=> Orthophosphate + N-Carbamoyl-L-aspartate (R01397, EC 2.1.3.2). Catalysed by aspartate carbamoyltransferase catalytic subunit: pyrB (RLEG3_17385).
(3) N-Carbamoyl-L-aspartate <=> (S)-Dihydroorotate. (S)-Dihydroorotate + H2O <=> N-Carbamoyl-L-aspartate (R01993, EC 3.5.2.3). Catalysed by dihydroorotase: RLEG3_04710, RLEG3_10625, RLEG3_17380.
(4) (S)-Dihydroorotate <=> Orotate. (S)-Dihydroorotate + Quinone <=> Orotate + Hydroquinone (R01868, EC 1.3.5.2). Catalysed by dihydroorotate dehydrogenase: RLEG3_11005.
(5) Orotate + 5-Phospho-alpha-D-ribose 1-diphosphate <=> Orotidine 5'-phosphate. Orotidine 5'-phosphate + Diphosphate <=> Orotate + 5-Phospho-alpha-D-ribose 1-diphosphate (R01870, EC 2.4.2.10). Catalysed by orotate phosphoribosyltransferase: RLEG3_10660.
(6) Orotidine 5'-phosphate <=> UMP. Orotidine 5'-phosphate <=> UMP + CO2 (R00965, EC 4.1.1.23). Catalysed by orotidine-5'-phosphate decarboxylase: RLEG3_34140.

[Ubiquinone biosynthesis, prokaryotes, chorismate (+ polyprenyl-PP) => ubiquinol (module M00117, partly present)]
(1) Chorismate <=> 4-Hydroxybenzoate. Reaction R01302. No gene is listed for this step.
(2) 4-Hydroxybenzoate + all-trans-Polyprenyl diphosphate <=> 4-Hydroxy-3-polyprenylbenzoate. all-trans-Polyprenyl diphosphate + 4-Hydroxybenzoate <=> 4-Hydroxy-3-polyprenylbenzoate + Diphosphate (R05000, EC 2.5.1.39). Catalysed by 4-hydroxybenzoate polyprenyltransferase: ubiA (RLEG3_13090).
(3) 4-Hydroxy-3-polyprenylbenzoate <=> 2-Polyprenylphenol. Reaction R04985. No gene is listed for this step.
(4) 2-Polyprenylphenol <=> 2-Polyprenyl-6-hydroxyphenol. Reaction R08768. No gene is listed for this step.
(5) 2-Polyprenyl-6-hydroxyphenol <=> 2-Polyprenyl-6-methoxyphenol. 2-Polyprenyl-6-hydroxyphenol + S-Adenosyl-L-methionine <=> 2-Polyprenyl-6-methoxyphenol + S-Adenosyl-L-homocysteine (R08769, EC 2.1.1.222). Catalysed by 2-polyprenyl-6-hydroxyphenyl methylase / 3-demethylubiquinone-9 3-methyltransferase: RLEG3_30155.
(6) 2-Polyprenyl-6-methoxyphenol <=> 2-Methoxy-6-all-trans-polyprenyl-1,4-benzoquinol. 2-Polyprenyl-6-methoxyphenol + Oxygen <=> 2-Methoxy-6-all-trans-polyprenyl-1,4-benzoquinol + H2O (R12658, EC 1.14.13.-). Catalysed by 2-octaprenyl-6-methoxyphenol hydroxylase: RLEG3_19615, RLEG3_31395.
(7) 2-Methoxy-6-all-trans-polyprenyl-1,4-benzoquinol <=> 5-Methoxy-2-methyl-3-(all-trans-polyprenyl)benzene-1,4-diol. S-Adenosyl-L-methionine + 2-Methoxy-6-all-trans-polyprenyl-1,4-benzoquinol <=> S-Adenosyl-L-homocysteine + 5-Methoxy-2-methyl-3-(all-trans-polyprenyl)benzene-1,4-diol (R09737, EC 2.1.1.201). Catalysed by demethylmenaquinone methyltransferase / 2-methoxy-6-polyprenyl-1,4-benzoquinol methylase: RLEG3_34355.
(8) 5-Methoxy-2-methyl-3-(all-trans-polyprenyl)benzene-1,4-diol <=> 3-Demethylubiquinol. 5-Methoxy-2-methyl-3-(all-trans-polyprenyl)benzene-1,4-diol + Reduced acceptor + Oxygen <=> 3-Demethylubiquinol + Acceptor + H2O (R12067, EC 1.14.99.60). Catalysed by 3-demethoxyubiquinol 3-hydroxylase: RLEG3_23265.
(9) 3-Demethylubiquinol <=> Ubiquinol. S-Adenosyl-L-methionine + 3-Demethylubiquinol <=> S-Adenosyl-L-homocysteine + Ubiquinol (R12657, EC 2.1.1.64). Catalysed by 2-polyprenyl-6-hydroxyphenyl methylase / 3-demethylubiquinone-9 3-methyltransferase: RLEG3_30155.

[Pyridoxal phosphate biosynthesis, erythrose-4P => pyridoxal-P (module M00124, partly present)]
(1) D-Erythrose 4-phosphate <=> 4-Phospho-D-erythronate. Reaction R01825. No gene is listed for this step.
(2) 4-Phospho-D-erythronate <=> 2-Oxo-3-hydroxy-4-phosphobutanoate. Reaction R04210. No gene is listed for this step.
(3) 2-Oxo-3-hydroxy-4-phosphobutanoate <=> O-Phospho-4-hydroxy-L-threonine. O-Phospho-4-hydroxy-L-threonine + 2-Oxoglutarate <=> 2-Oxo-3-hydroxy-4-phosphobutanoate + L-Glutamate (R05085, EC 2.6.1.52). Catalysed by phosphoserine aminotransferase: RLEG3_28480.
(4) O-Phospho-4-hydroxy-L-threonine <=> 2-Amino-3-oxo-4-phosphonooxybutyrate. O-Phospho-4-hydroxy-L-threonine + NAD+ <=> 2-Amino-3-oxo-4-phosphonooxybutyrate + NADH + H+ (R05681, EC 1.1.1.262). Catalysed by 4-hydroxythreonine-4-phosphate dehydrogenase: pdxA (RLEG3_16420).
(5) 2-Amino-3-oxo-4-phosphonooxybutyrate <=> 3-Amino-2-oxopropyl phosphate. 2-Amino-3-oxo-4-phosphonooxybutyrate <=> 3-Amino-2-oxopropyl phosphate + CO2 (R07406, EC 1.1.1.262). Catalysed by 4-hydroxythreonine-4-phosphate dehydrogenase: pdxA.
(6) 3-Amino-2-oxopropyl phosphate <=> Pyridoxine phosphate. 3-Amino-2-oxopropyl phosphate + 1-Deoxy-D-xylulose 5-phosphate <=> Pyridoxine phosphate + Orthophosphate + 2 H2O (R05838, EC 2.6.99.2). Catalysed by pyridoxine 5-phosphate synthase: RLEG3_24390.
(7) Pyridoxine phosphate <=> Pyridoxal phosphate. Pyridoxine phosphate + Oxygen <=> Hydrogen peroxide + Pyridoxal phosphate (R00278, EC 1.4.3.5). Catalysed by pyridoxamine 5'-phosphate oxidase: RLEG3_13375.

[Betaine degradation, bacteria, betaine => pyruvate (module M00975, partly present)]
(1) Betaine <=> N,N-Dimethylglycine. Betaine + NADH + H+ + Oxygen <=> N,N-Dimethylglycine + NAD+ + Formaldehyde + H2O (R13016, EC 1.14.13.251). Catalysed by glycine betaine monooxygenase A: RLEG3_07980, RLEG3_13130; glycine betaine monooxygenase B: RLEG3_07975.
(2) N,N-Dimethylglycine <=> Sarcosine. Reaction R01564 or R01565 or R13028. No gene is listed for this step.
(3) Sarcosine <=> Glycine. Sarcosine + H2O + Oxygen <=> Glycine + Formaldehyde + Hydrogen peroxide (R00610, EC 1.5.3.1). Catalysed by sarcosine oxidase, subunit alpha: RLEG3_29345; sarcosine oxidase, subunit beta: RLEG3_29360; sarcosine oxidase, subunit delta: RLEG3_29350; sarcosine oxidase, subunit gamma: RLEG3_29340. Alternatively: Sarcosine + Tetrahydrofolate + Oxygen <=> Glycine + 5,10-Methylenetetrahydrofolate + Hydrogen peroxide (R12967, EC 1.5.3.24). Catalysed by sarcosine oxidase, subunit alpha: RLEG3_29345; sarcosine oxidase, subunit beta: RLEG3_29360; sarcosine oxidase, subunit delta: RLEG3_29350; sarcosine oxidase, subunit gamma: RLEG3_29340.
(4) Glycine <=> L-Serine. Reaction R00945 (RLEG3_16715), as in step 1 of module M00140.
(5) L-Serine <=> Pyruvate. L-Serine <=> Pyruvate + Ammonia (R00220, EC 4.3.1.17, 4.3.1.19). Catalysed by L-serine dehydratase: RLEG3_20965; threonine dehydratase: eutB (RLEG3_09330), RLEG3_13095, RLEG3_18100, RLEG3_28960; L-serine/L-threonine ammonia-lyase: RLEG3_32100.

[Methylcitrate cycle (module M00982, partly present)]
(1) Oxaloacetate + Propanoyl-CoA <=> 2-Methylcitrate. Reaction R00931. No gene is listed for this step.
(2) 2-Methylcitrate <=> 2-Methyl-trans-aconitate. Reaction R11263. No gene is listed for this step.
